A KEGG organism pathway
Organism: Thermosynechococcus sp. TA-1 (Prokaryotes > Bacteria > Cyanobacteriota > Thermosynechococcus)
Genes are placed on KEGG's reference pathway by orthology. The organism may not use every step.
Only part of this genome's gene assignments is listed here.

Reactions:
D-Glutamine => D-Glutamate. D-Glutamine + H2O <=> D-Glutamate + Ammonia (R01579, EC 3.5.1.2). Catalysed by glutaminase: JW907_13005; phosphoribosylformylglycinamidine synthase subunit PurQ / glutaminase: purQ (JW907_08375).
LL-2,6-Diaminoheptanedioate <=> meso-2,6-Diaminoheptanedioate (R02735, EC 5.1.1.7). Catalysed by diaminopimelate epimerase: JW907_08935.
meso-2,6-Diaminoheptanedioate => L-Lysine. meso-2,6-Diaminoheptanedioate <=> L-Lysine + CO2 (R00451, EC 4.1.1.20). Catalysed by diaminopimelate decarboxylase: lysA (JW907_11410).

This pathway is D-Amino acid metabolism - Thermosynechococcus sp. TA-1.
KEGG pathway they00470
Class: Metabolism > Metabolism of other amino acids
